Path2Models BMID000000141764: Glucosinolate biosynthesis
Organism: Pelobacter carbinolicus (strain DSM 2380 / Gra Bd 1)
3 reactions and 2 genes.
The model assigns no subsystems; reactions are grouped by the KEGG pathway of their KEGG reaction, so a group may be only a fragment of its pathway. Arrows are two-way because the pipeline did not curate directions.

1. L-Valine:2-oxoglutarate aminotransferase (MNXR32586_i), EC 2.6.1.42, 2.6.1.6
   3-methyl-2-oxobutanoate + L-glutamate ⇌ L-valine zwitterion + 2-oxoglutarate  (intracellular)
   Genes: Pcar_0976 or Pcar_2588
   KEGG R01214

2. L-Isoleucine:2-oxoglutarate aminotransferase (MNXR31743_i), EC 2.6.1.42, 2.6.1.67
   2-oxoglutarate + L-isoleucine zwitterion ⇌ (S)-3-methyl-2-oxovalerate + L-glutamate  (intracellular)
   Genes: Pcar_0976 or Pcar_2588
   KEGG R02199

3. L-Leucine:2-oxoglutarate aminotransferase (MNXR31792_i), EC 2.6.1.42, 2.6.1.6, 2.6.1.67
   4-methyl-2-oxopentanoate + L-glutamate ⇌ L-leucine zwitterion + 2-oxoglutarate  (intracellular)
   Genes: Pcar_0976 or Pcar_2588
   KEGG R01090

Genes: Pcar_0976, Pcar_2588